GCA_002925905.1 (dienerlab/2026_strain_course): (aminomethyl)phosphonate degradation
Organism: an organism or community that the file does not name
7 reactions and 6 genes.

- H2O + PPi → 2 Phosphate + H+ in the cytosol. diphosphate phosphohydrolase (EC 3.6.1.1), encoded by PRDB01000001_1_708 or PRDB01000010_1_20. KEGG R00004; MetaNetX MNXR100808.
- H2O + Triphosphate → PPi + Phosphate + H+ in the cytosol. Triphosphate phosphohydrolase (EC 3.6.1.1), encoded by PRDB01000001_1_708 or PRDB01000010_1_20. KEGG R00138; MetaNetX MNXR103069.
- ATP + Ribose 1,5-bisphosphate ⇌ H+ + ADP + PRPP in the cytosol. ATP:ribose-1,5-bisphosphate phosphotransferase (EC 2.7.4.23), encoded by PRDB01000001_1_593. KEGG R06836; MetaNetX MNXR103407.
- Adenine + PRPP → PPi + H+ + AMP in the cytosol. AMP:diphosphate phospho-D-ribosyltransferase (EC 2.4.2.7), encoded by PRDB01000001_1_1097 or PRDB01000001_1_1211 or PRDB01000010_1_148. KEGG R00190; MetaNetX MNXR95482.
- PRPP + Guanine → PPi + H+ + GMP in the cytosol. GMP:diphosphate 5-phospho-alpha-D-ribosyltransferase (EC 2.4.2.7), encoded by PRDB01000001_1_1097 or PRDB01000001_1_1211 or PRDB01000010_1_148. KEGG R01229; MetaNetX MNXR100409.
- PRPP + 5-Amino-4-imidazolecarboxyamide → PPi + H+ + AICAR in the cytosol. 1-(5'-Phosphoribosyl)-5-amino-4-imidazolecarboxamide:pyrophosphate phosphoribosyltransferase (EC 2.4.2.7), encoded by PRDB01000010_1_148. KEGG R04378; MetaNetX MNXR95483.
- PPi + H+ + AICAR ⇌ PRPP + C04051 in the cytosol. adenine phosphoribosyltransferase (EC 2.4.2.7), encoded by PRDB01000010_1_148. KEGG R04378; MetaNetX MNXR95483.